Vitamin B2 metabolism in Clostridium botulinum H04402 065
Subsystem of AGORA2 Clostridium botulinum H04402 065, a genome-scale metabolic model of Clostridium botulinum H04402 065, version 2.01. It holds 12 reactions and 14 genes.

1. 3,4-Dihydroxy-2-butanone-4-phosphate synthase, EC 4.1.99.12
   D-ribulose 5-phosphate(2-) → 3,4-dihydroxy-2-butanone 4-phosphate + Formate + H+  (cytosol)
   Genes: 941968.4.2941_6.peg
   MetaNetX MNXR26412

2. riboflavin synthase, EC 2.5.1.9
   4-(1-D-Ribitylamino)-5-aminouracil + 3,4-dihydroxy-2-butanone 4-phosphate → 6,7-Dimethyl-8-(1-D-ribityl)lumazine + 2 H2O + phosphate  (cytosol)
   Genes: 941968.4.2940_8.peg
   MetaNetX MNXR82301

3. riboflavin synthase, EC 2.5.1.9
   2 6,7-Dimethyl-8-(1-D-ribityl)lumazine → 4-(1-D-Ribitylamino)-5-aminouracil + Riboflavin  (cytosol)
   Genes: 941968.4.2942_11.peg
   MetaNetX MNXR84099

4. Riboflavin Kinase, EC 2.7.1.26
   ATP + Riboflavin → ADP + FMN + H+  (cytosol)
   Genes: 941968.4.2433_19_17.peg
   KEGG R00549; MetaNetX MNXR103429

5. FMN Adenylyltransferase, EC 2.7.7.2
   ATP + FMN + H+ → FAD + Diphosphate  (cytosol)
   Genes: 941968.4.2433_19_17.peg
   Rhea 17240; KEGG R00161; MetaNetX MNXR95501

6. FMN reductase, EC 1.5.1.29
   FMN + H+ + NADH → Reduced FMN + NAD+  (cytosol)
   Genes: WP_014521395.1 or WP_014520879.1 or WP_014521120.1 or WP_014522024.1
   MetaNetX MNXR69003

7. diaminohydroxyphosphoribosylaminopryrimidine deaminase (25drapp), EC 3.5.4.26
   2,5-Diamino-6-(ribosylamino)-4-(3H)-pyrimidinone 5-phosphate + H2O + H+ → 5-Amino-6-(5-phosphoribosylamino)uracil + Ammonium  (cytosol)
   Genes: 941968.4.2943_2_5.peg

8. 5-amino-6-(5-phosphoribosylamino)uracil reductase, EC 1.1.1.193
   5-Amino-6-(5-phosphoribosylamino)uracil + H+ + NADPH → 5-Amino-6-(5-phosphoribitylamino)uracil + NADP+  (cytosol)
   Genes: 941968.4.2943_2_5.peg
   MetaNetX MNXR745

9. pyrimidine phosphatase, EC 3.1.3.-
   5-Amino-6-(5-phosphoribitylamino)uracil + H2O → 4-(1-D-Ribitylamino)-5-aminouracil + phosphate  (cytosol)
   MetaNetX MNXR4352

10. GTP cyclohydrolase II, EC 3.5.4.25
   GTP + 3 H2O → 2,5-Diamino-6-hydroxy-4-(5-phosphoribosylamino)-pyrimidine + Formate + 2 H+ + Diphosphate  (cytosol)
   Genes: 941968.4.2941_6.peg
   MetaNetX MNXR2835

11. diaminohydroxyphosphoribosylaminopyrimidine deaminase, EC 3.5.4.26
   2,5-Diamino-6-hydroxy-4-(5-phosphoribosylamino)-pyrimidine + H2O + H+ → 5-Amino-6-(5-phosphoribosylamino)uracil + Ammonium  (cytosol)
   Genes: H04402_RS14375 and H04402_RS14375
   MetaNetX MNXR82287

12. GTP diphosphokinase, EC 2.7.6.5
   ATP + GTP → AMP + Guanosine 3-diphosphate 5-triphosphate + H+  (cytosol)
   Genes: H04402_RS15195 or (H04402_RS01055 or WP_003356179.1 or WP_012048080.1)
   MetaNetX MNXR69192